Cysteine and methionine metabolism in [Eubacterium] sulci
Subsystem of 143393.0 (lanl/friendlyNets), a genome-scale metabolic model of [Eubacterium] sulci. It holds 13 reactions and 12 genes.
The model file names no subsystems; reactions are grouped by the subsystem or pathway that their identifiers have in BiGG, VMH, KEGG or MetaCyc, so a group may be only a fragment of its pathway.

1. acetyl-CoA:L-serine O-acetyltransferase, EC 2.3.1.30
   Acetyl-CoA + L-Serine -> CoA + O-Acetyl-L-serine  (cytosol)
   Genes: MBF1131141.1

2. O3-acetyl-L-serine:hydrogen-sulfide 2-amino-2-carboxyethyltransferase, EC 2.5.1.47, 2.5.1.65
   H2S + O-Acetyl-L-serine -> Acetate + L-Cysteine  (cytosol)
   Genes: MBF1130746.1

3. O-Succinyl-L-homoserine succinate-lyase (adding cysteine), EC 2.5.1.48, 4.2.99.9
   L-Cysteine + O-Succinyl-L-homoserine <-> (2R)-2-azaniumyl-4-{[(2R)-2-azaniumyl-2-carboxylatoethyl]sulfanyl}butanoate + Succinate + H+  (cytosol)
   Genes: MBF1131486.1 or MBF1131879.1

4. 5-Methylthio-5-deoxy-D-ribose-1-phosphate ketol-isomerase, EC 5.3.1.23
   methylthioribose-1-phosphate <-> methylthioribulose-1-phosphate  (cytosol)
   Genes: MBF1130833.1

5. O-acetyl-L-homoserine:hydrogen sulfide S-(3-amino-3-carboxypropyl)transferase, EC 2.5.1.49, 4.2.99.10
   H2S + O-Acetyl-L-homoserine -> Acetate + Homocysteine  (cytosol)
   Genes: MBF1131486.1 or MBF1131879.1

6. 5-Methyltetrahydrofolate:L-homocysteine S-methyltransferase, EC 2.1.1.13
   Homocysteine + 5-Methyltetrahydrofolate <-> L-Methionine + Tetrahydrofolate  (cytosol)
   Genes: MBF1131877.1 or MBF1131876.1

7. ATP:L-methionine S-adenosyltransferase, EC 2.5.1.6
   H2O + ATP + L-Methionine -> Phosphate + PPi + S-Adenosyl-L-methionine + H+  (cytosol)
   Genes: MBF1131080.1

8. L-methionine:oxidized-thioredoxin S-oxidoreductase, EC 1.8.4.13, 1.8.4.14
   H2O + L-Methionine + trdox <-> L-Methionine S-oxide + trdrd  (cytosol)
   Genes: MBF1131018.1 or MBF1130708.1

9. O-acetyl-L-homoserine acetate-lyase (L-homocysteine forming)
   O-Acetyl-L-homoserine + H2S2O3 + trdrd -> Acetate + H+ + Sulfite + Homocysteine + trdox  (cytosol)
   Genes: MBF1131486.1 or MBF1131879.1

10. Succinyl-CoA:L-homoserine O-succinyltransferase, EC 2.3.1.46
   Succinyl-CoA + L-Homoserine -> CoA + O-Succinyl-L-homoserine  (cytosol)
   Genes: MBF1131594.1

11. O4-succinyl-L-homoserine:hydrogen sulfide S-(3-amino-3-carboxypropyl)transferase, EC 2.5.1.-, 2.5.1.48
   O-Succinyl-L-homoserine + H2S -> Succinate + Homocysteine  (cytosol)
   Genes: MBF1131486.1 or MBF1131879.1

12. 3-Sulfino-L-alanine 4-carboxy-lyase, EC 4.1.1.12
   3-Sulfinoalanine + H+ <-> Sulfur dioxide + L-Alanine  (cytosol)
   Genes: MBF1131841.1

13. S-Adenosyl-L-homocysteine hydrolase, EC 3.3.1.1
   H2O + S-Adenosyl-homocysteine -> Homocysteine + Adenosine  (cytosol)